cardiolipin biosynthesis II in an organism or community that the file does not name
Subsystem of filtered-Reactions.tbl (DriesClose/Validation-PaRMMoSaHN), a genome-scale metabolic model of an organism or community that the file does not name. It holds 14 reactions and 1 gene.

reaction | equation | compartment | EC | gene rule | PMID
CDPdiacylglycerol:sn-glycerol-3-phosphate 3-phosphatidyltransferase | Glycerol-3-phosphate + CDP-diacylglycerol ⇌ CMP + Phosphatidylglycerophosphate | cytosol | 2.7.8.5 | MAHDIM_11365 | -
Phosphatidylglycerol synthase (n-C12:0) | Glycerol-3-phosphate + CDP-1,2-didodecanoylglycerol → CMP + Phosphatidylglycerophosphate didodecanoyl | cytosol | 2.7.8.5 | MAHDIM_11365 | -
Phosphatidylglycerol synthase (n-C14:0) | Glycerol-3-phosphate + CDP-1,2-ditetradecanoylglycerol → CMP + Phosphatidylglycerophosphate ditetradecanoyl | cytosol | 2.7.8.5 | MAHDIM_11365 | -
Phosphatidylglycerol synthase (n-C14:1) | Glycerol-3-phosphate + CDP-1,2-ditetradec-7-enoylglycerol → CMP + Phosphatidylglycerophosphate ditetradec-7-enoyl | cytosol | 2.7.8.5 | MAHDIM_11365 | -
Phosphatidylglycerol synthase (n-C16:0) | Glycerol-3-phosphate + CDP-1,2-dihexadecanoylglycerol → CMP + Phosphatidylglycerophosphate dihexadecanoyl | cytosol | 2.7.8.5 | MAHDIM_11365 | -
Phosphatidylglycerol synthase (n-C16:1) | Glycerol-3-phosphate + CDP-1,2-dihexadec-9-enoylglycerol → CMP + Phosphatidylglycerophosphate dihexadec-9-enoyl | cytosol | 2.7.8.5 | MAHDIM_11365 | -
Phosphatidylglycerol synthase (n-C18:0) | Glycerol-3-phosphate + CDP-1,2-dioctadecanoylglycerol → CMP + Phosphatidylglycerophosphate dioctadecanoyl | cytosol | 2.7.8.5 | MAHDIM_11365 | -
Phosphatidylglycerol synthase (n-C18:1) | Glycerol-3-phosphate + CDP-1,2-dioctadec-11-enoylglycerol → CMP + Phosphatidylglycerophosphate dioctadec-11-enoyl | cytosol | 2.7.8.5 | MAHDIM_11365 | -
isoheptadecanoyl-CDPdiacylglycerol:sn-glycerol-3-phosphate 3-phosphatidyltransferase | Glycerol-3-phosphate + CDP-1,2-diisoheptadecanoylglycerol ⇌ CMP + Diisoheptadecanoylphosphatidylglycerophosphate | cytosol | 2.7.8.5 | MAHDIM_11365 | -
anteisoheptadecanoyl-CDPdiacylglycerol:sn-glycerol-3-phosphate 3-phosphatidyltransferase | Glycerol-3-phosphate + CDP-1,2-dianteisoheptadecanoylglycerol ⇌ CMP + Dianteisoheptadecanoylphosphatidylglycerophosphate | cytosol | 2.7.8.5 | MAHDIM_11365 | -
isotetradecanoyl-CDPdiacylglycerol:sn-glycerol-3-phosphate 3-phosphatidyltransferase | Glycerol-3-phosphate + CDP-1,2-diisotetradecanoylglycerol ⇌ CMP + Diisotetradecanoylphosphatidylglycerophosphate | cytosol | 2.7.8.5 | MAHDIM_11365 | -
isopentadecanoyl-CDPdiacylglycerol:sn-glycerol-3-phosphate 3-phosphatidyltransferase | Glycerol-3-phosphate + CDP-1,2-diisopentadecanoylglycerol ⇌ CMP + Diisopentadecanoylphosphatidylglycerophosphate | cytosol | 2.7.8.5 | MAHDIM_11365 | -
anteisopentadecanoyl-CDPdiacylglycerol:sn-glycerol-3-phosphate 3-phosphatidyltransferase | Glycerol-3-phosphate + CDP-1,2-dianteisopentadecanoylglycerol ⇌ CMP + Dianteisopentadecanoylphosphatidylglycerophosphate | cytosol | 2.7.8.5 | MAHDIM_11365 | -
isohexadecanoyl-CDPdiacylglycerol:sn-glycerol-3-phosphate 3-phosphatidyltransferase | Glycerol-3-phosphate + CDP-1,2-diisohexadecanoylglycerol ⇌ CMP + Diisohexadecanoylphosphatidylglycerophosphate | cytosol | 2.7.8.5 | MAHDIM_11365 | -